Pathway: Mycolic acid biosynthesis - Yersinia pestis Z176003
KEGG pathway ypz00074
Organism: Yersinia pestis Z176003 (Prokaryotes > Bacteria > Enterobacteria > Yersinia)
The steps and any description are KEGG's general ones. This genome's genes are matched to them by orthology.
Class: Metabolism > Lipid metabolism

Reactions
  Malonyl-CoA + Acyl-carrier protein => Malonyl-[acyl-carrier protein]. Malonyl-CoA + Acyl-carrier protein <=> CoA + Malonyl-[acyl-carrier protein] (R01626, EC 2.3.1.39). Catalysed by [acyl-carrier-protein] S-malonyltransferase: YPZ3_1333, fabD (YPZ3_2090).
  Apo-[acyl-carrier protein] => Acyl-carrier protein. CoA + Apo-[acyl-carrier protein] <=> Adenosine 3',5'-bisphosphate + Acyl-carrier protein (R01625, EC 2.7.8.7). Catalysed by holo-[acyl-carrier protein] synthase: acpS (YPZ3_2405); enterobactin synthetase component D / holo-[acyl-carrier protein] synthase: YPZ3_1443.
